One subsystem of 2702.334 (emmamglass/bacterialvaginosis_interactions), a genome-scale metabolic model of Gardnerella vaginalis: 11 reactions and 12 genes.
The model file names no subsystems; reactions are grouped by the subsystem or pathway that their identifiers have in BiGG, VMH, KEGG or MetaCyc, so a group may be only a fragment of its pathway.
Identifiers like gva:HMPREF0424_1230 are KEGG genes, often of other species, which seem to stand in for this genome's matching genes.

1. ATP:L-homoserine O-phosphotransferase, EC 2.7.1.39
   L-Homoserine + ATP -> O-Phospho-L-homoserine + ADP + H+  (cytosol)
   Genes: gva:HMPREF0424_1230

2. O-Phospho-L-homoserine phospho-lyase (adding water), EC 4.2.3.1, 4.2.99.2
   H2O + O-Phospho-L-homoserine -> L-Threonine + Phosphate  (cytosol)
   Genes: gva:HMPREF0424_1019

3. Aspartate Kinase, EC 2.7.2.4
   ATP + L-Aspartate <-> ADP + 4-Phospho-L-aspartate  (cytosol)
   Genes: gvg:HMPREF0421_20042 or blo:BL0493

4. Aspartate-Semialdehyde Dehydrogenase, EC 1.2.1.11
   4-Phospho-L-aspartate + NADPH + H+ <-> L-Aspartate4-semialdehyde + NADP + Phosphate  (cytosol)
   Genes: kci:CKCE_0405 or gva:HMPREF0424_0130

5. Homoserine Dehydrogenase, EC 1.1.1.3
   NAD + L-Homoserine <-> NADH + H+ + L-Aspartate4-semialdehyde  (cytosol)
   Genes: gva:HMPREF0424_1231

6. Homoserine Dehydrogenase, EC 1.1.1.3
   NADP + L-Homoserine <-> NADPH + H+ + L-Aspartate4-semialdehyde  (cytosol)
   Genes: gva:HMPREF0424_1231

7. Creatine amidinohydrolase, EC 3.5.3.3
   Creatine + H2O -> Urea + Sarcosine  (cytosol)
   Genes: bph:Bphy_6284

8. L-O-Phosphoserine phosphohydrolase, EC 3.1.3.3
   phosphoserine + H2O -> Phosphate + L-Serine  (cytosol)
   Genes: gva:HMPREF0424_0898

9. 5,10-Methylenetetrahydrofolate:glycine hydroxymethyltransferase, EC 2.1.2.1
   L-Serine + Tetrahydrofolate <-> H2O + Glycine + 5-10-Methylenetetrahydrofolate  (cytosol)
   Genes: emt:CPZ25_004365

10. L-Serine Ammonia-Lyase, EC 4.2.1.13, 4.3.1.17, 4.3.1.19
   L-Serine -> NH3 + Pyruvate  (cytosol)
   Genes: gva:HMPREF0424_0569

11. Tryptophan Synthase, EC 4.2.1.20
   L-Serine + Indoleglycerol phosphate <-> H2O + L-Tryptophan + Glyceraldehyde3-phosphate  (cytosol)
   Genes: gva:HMPREF0424_1349

Genes: kci:CKCE_0405, gva:HMPREF0424_0130, emt:CPZ25_004365, gva:HMPREF0424_1230, gvg:HMPREF0421_20042, blo:BL0493, gva:HMPREF0424_1019, gva:HMPREF0424_0569, bph:Bphy_6284, gva:HMPREF0424_0898, gva:HMPREF0424_1349, gva:HMPREF0424_1231

Subsystem: Glycine, serine and threonine metabolism